Fatty Acid Biosynthesis FASII in Bradyrhizobium diazoefficiens USDA 110
Subsystem of Bradyrhizobium japonicum USDA 110 SEED model (ModelSEED/ProjectNotebooks), a genome-scale metabolic model of Bradyrhizobium diazoefficiens USDA 110. It holds 40 reactions and 22 genes.

reaction | equation | compartment | EC | gene rule | PMID
(3R)-3-Hydroxybutanoyl-[acyl-carrier-protein] hydro-lyase | (R)-3-Hydroxydecanoyl-[acyl-carrier protein] ⇌ H2O + (2E)-Decenoyl-[acp] | cytosol | 2.3.1.85 | peg.4851 or peg.769 | -
Decanoyl-[acyl-carrier protein]:malonyl-CoA | NADPH + H+ + (2E)-Decenoyl-[acp] → NADP + Decanoyl-ACP | cytosol | 1.3.1.10 | peg.1230 | -
Decanoyl-[acyl-carrier protein]:malonyl-[acyl-carrier-protein] | H+ + Decanoyl-ACP + Malonyl-acyl-carrierprotein- → CO2 + 3-oxododecanoyl-acp + ACP | cytosol | 2.3.1.41 | (peg.3808 and peg.5020) or (peg.4085 and peg.5020) or peg.770 | -
(3R)-3-Hydroxydodecanoyl-[acyl-carrier-protein]:NADP+ oxidoreductase | NADP + D-3-Hydroxydodecanoyl-[acp] ⇌ NADPH + H+ + 3-oxododecanoyl-acp | cytosol | 1.1.1.100 | peg.2915 or peg.4083 or peg.7566 | -
acetyl-CoA:[acyl-carrier-protein] S-acetyltransferase | Acetyl-CoA + ACP ⇌ CoA + Acetyl-ACP | cytosol | 2.3.1.38 | (peg.3808 and peg.5020) or (peg.4085 and peg.5020) | -
Acyl-[acyl-carrier-protein]:malonyl-[acyl-carrier-protein] | H+ + Malonyl-acyl-carrierprotein- + Acetyl-ACP → CO2 + Acetoacetyl-ACP + ACP | cytosol | 2.3.1.41 | (peg.3808 and peg.5020) or (peg.4085 and peg.5020) or peg.770 | -
(3R)-3-Hydroxybutanoyl-[acyl-carrier protein]:NADP+ oxidoreductase | NADP + (R)-3-Hydroxybutanoyl-[acyl-carrier protein] ⇌ NADPH + H+ + Acetoacetyl-ACP | cytosol | 1.1.1.100 | peg.2915 or peg.4083 or peg.7566 | -
CoA:apo-[acyl-carrier-protein] pantetheinephosphotransferase | CoA + apo-ACP ⇌ Adenosine 3-5-bisphosphate + ACP | cytosol | 2.7.8.7 | peg.5063 | -
malonyl-ACP:[acyl-carrier-protein] transferase | Malonyl-CoA + ACP ⇌ CoA + Malonyl-acyl-carrierprotein- | cytosol | 2.3.1.0 | peg.4082 | -
butyryl-[acyl-carrier protein]:malonyl-[acyl-carrier-protein] | H+ + Butyryl-ACP + Malonyl-acyl-carrierprotein- → CO2 + 3-Oxohexanoyl-[acp] + ACP | cytosol | 2.3.1.41 | (peg.3808 and peg.5020) or (peg.4085 and peg.5020) or peg.770 | -
(3R)-3-Hydroxyhexanoyl-[acyl-carrier-protein]:NADP+ oxidoreductase | NADP + D-3-Hydroxyhexanoyl-[acp] ⇌ NADPH + H+ + 3-Oxohexanoyl-[acp] | cytosol | 1.1.1.100 | peg.2915 or peg.4083 or peg.7566 | -
Tetradecanoyl-[acyl-carrier protein]:malonyl-[acyl-carrier-protein] | H+ + Myristoyl-ACP + Malonyl-acyl-carrierprotein- → CO2 + 3-oxohexadecanoyl-acp + ACP | cytosol | 2.3.1.41 | (peg.3808 and peg.5020) or (peg.4085 and peg.5020) or peg.770 | -
(3R)-3-Hydroxypalmitoyl-[acyl-carrier-protein]:NADP+ oxidoreductase | NADP + R-3-hydroxypalmitoyl-acyl-carrierprotein- ⇌ NADPH + H+ + 3-oxohexadecanoyl-acp | cytosol | 1.1.1.100 | peg.2915 or peg.4083 or peg.7566 | -
hexanoyl-[acyl-carrier protein]:malonyl-[acyl-carrier-protein] | H+ + Hexanoyl-ACP + Malonyl-acyl-carrierprotein- → CO2 + 3-oxooctanoyl-acp + ACP | cytosol | 2.3.1.41 | (peg.3808 and peg.5020) or (peg.4085 and peg.5020) or peg.770 | -
(3R)-3-Hydroxyoctanoyl-[acyl-carrier-protein]:NADP+ oxidoreductase | NADP + (R)-3-Hydroxyoctanoyl-[acyl-carrier protein] ⇌ NADPH + H+ + 3-oxooctanoyl-acp | cytosol | 1.1.1.100 | peg.2915 or peg.4083 or peg.7566 | -
dodecanoyl-[acyl-carrier-protein]:malonyl-[acyl-carrier-protein] | H+ + Dodecanoyl-ACP + Malonyl-acyl-carrierprotein- → CO2 + 3-oxotetradecanoyl-acp + ACP | cytosol | 2.3.1.41 | (peg.3808 and peg.5020) or (peg.4085 and peg.5020) or peg.770 | -
(3R)-3-Hydroxytetradecanoyl-[acyl-carrier-protein]:NADP+ | NADP + HMA ⇌ NADPH + H+ + 3-oxotetradecanoyl-acp | cytosol | 1.1.1.100 | peg.2915 or peg.4083 or peg.7566 | -
Octanoyl-[acyl-carrier protein]:malonyl-[acyl-carrier-protein] | H+ + Octanoyl-ACP + Malonyl-acyl-carrierprotein- → CO2 + 3-oxodecanoyl-acp + ACP | cytosol | 2.3.1.41 | (peg.3808 and peg.5020) or (peg.4085 and peg.5020) or peg.770 | -
(3R)-3-Hydroxydecanoyl-[acyl-carrier-protein]:NADP+ oxidoreductase | NADP + (R)-3-Hydroxydecanoyl-[acyl-carrier protein] ⇌ NADPH + H+ + 3-oxodecanoyl-acp | cytosol | 1.1.1.100 | peg.2915 or peg.4083 or peg.7566 | -
Decanoyl-[acyl-carrier protein]:malonyl-CoA | NADH + H+ + (2E)-Decenoyl-[acp] → NAD + Decanoyl-ACP | cytosol | 1.3.1.9 | peg.2629 or peg.771 | -
(3R)-3-Hydroxybutanoyl-[acyl-carrier-protein] hydro-lyase | D-3-Hydroxyhexanoyl-[acp] ⇌ H2O + (2E)-Hexenoyl-[acp] | cytosol | 2.3.1.85 | peg.4851 or peg.769 | -
Hexanoyl-[acyl-carrier protein]:oxoacyl- and enoyl-reducing and | NADPH + H+ + (2E)-Hexenoyl-[acp] → NADP + Hexanoyl-ACP | cytosol | 1.3.1.10 | peg.1230 | -
Hexanoyl-[acyl-carrier protein]:malonyl-CoA | NADH + H+ + (2E)-Hexenoyl-[acp] → NAD + Hexanoyl-ACP | cytosol | 1.3.1.9 | peg.2629 or peg.771 | -
(3R)-3-Hydroxypalmitoyl-[acyl-carrier-protein] hydro-lyase | HMA ⇌ H2O + (2E)-Tetradecenoyl-[acp] | cytosol | 2.3.1.85 | peg.4851 or peg.769 | -
Tetradecanoyl-[acyl-carrier protein]:malonyl-CoA | NADH + H+ + (2E)-Tetradecenoyl-[acp] → NAD + Myristoyl-ACP | cytosol | 1.3.1.9 | peg.2629 or peg.771 | -
Tetradecanoyl-[acyl-carrier protein]:malonyl-CoA | NADPH + H+ + (2E)-Tetradecenoyl-[acp] → NADP + Myristoyl-ACP | cytosol | 1.3.1.10 | peg.1230 | -
(3R)-3-Hydroxybutanoyl-[acyl-carrier-protein] hydro-lyase | (R)-3-Hydroxyoctanoyl-[acyl-carrier protein] ⇌ H2O + (2E)-Octenoyl-[acp] | cytosol | 2.3.1.85 | peg.4851 or peg.769 | -
Octanoyl-[acyl-carrier protein]:malonyl-CoA | NADPH + H+ + (2E)-Octenoyl-[acp] → NADP + Octanoyl-ACP | cytosol | 1.3.1.10 | peg.1230 | -
Octanoyl-[acyl-carrier protein]:malonyl-CoA | NADH + H+ + (2E)-Octenoyl-[acp] → NAD + Octanoyl-ACP | cytosol | 1.3.1.9 | peg.2629 or peg.771 | -
(3R)-3-Hydroxypalmitoyl-[acyl-carrier-protein] hydro-lyase | R-3-hydroxypalmitoyl-acyl-carrierprotein- ⇌ H2O + (2E)-Hexadecenoyl-[acp] | cytosol | 2.3.1.85 | peg.4851 or peg.769 | -
Hexadecanoyl-[acyl-carrier protein]:malonyl-CoA | NADH + H+ + (2E)-Hexadecenoyl-[acp] → NAD + hexadecanoyl-acp | cytosol | 1.3.1.9 | peg.2629 or peg.771 | -
Hexadecanoyl-[acyl-carrier protein:malonyl-CoA | NADPH + H+ + (2E)-Hexadecenoyl-[acp] → NADP + hexadecanoyl-acp | cytosol | 1.3.1.10 | peg.1230 | -
(3R)-3-Hydroxybutanoyl-[acyl-carrier-protein] hydro-lyase | (R)-3-Hydroxybutanoyl-[acyl-carrier protein] ⇌ H2O + But-2-enoyl-[acyl-carrier protein] | cytosol | 4.2.1.58 | peg.4851 or peg.769 | -
Butyryl-[acyl-carrier protein]:malonyl-CoA | NADH + H+ + But-2-enoyl-[acyl-carrier protein] → NAD + Butyryl-ACP | cytosol | 1.3.1.9 | peg.2629 or peg.771 | -
Butyryl-[acyl-carrier protein]:malonyl-CoA | NADPH + H+ + But-2-enoyl-[acyl-carrier protein] → NADP + Butyryl-ACP | cytosol | 1.3.1.10 | peg.1230 | -
(3R)-3-Hydroxybutanoyl-[acyl-carrier-protein] hydro-lyase | D-3-Hydroxydodecanoyl-[acp] ⇌ H2O + (2E)-Dodecenoyl-[acp] | cytosol | 2.3.1.85 | peg.4851 or peg.769 | -
Dodecanoyl-[acyl-carrier protein]:malonyl-CoA | NADH + H+ + (2E)-Dodecenoyl-[acp] → NAD + Dodecanoyl-ACP | cytosol | 1.3.1.9 | peg.2629 or peg.771 | -
Dodecanoyl-[acyl-carrier protein]: malonyl-CoA | NADPH + H+ + (2E)-Dodecenoyl-[acp] → NADP + Dodecanoyl-ACP | cytosol | 1.3.1.10 | peg.1230 | -
Acetyl-CoA:carbon-dioxide ligase (ADP-forming) | Acetyl-CoA + Carboxybiotin-carboxyl-carrier protein ⇌ Malonyl-CoA + Holo-[carboxylase] | cytosol | 6.4.1.2 | peg.191 and peg.747 | -
biotin-carboxyl-carrier-protein:carbon-dioxide ligase (ADP-forming) | ATP + H2CO3 + Holo-[carboxylase] ⇌ ADP + Phosphate + H+ + Carboxybiotin-carboxyl-carrier protein | cytosol | 6.3.4.14 | (peg.3635 and peg.4903) or (peg.3638 and peg.3639 and peg.4903) or (peg.4290 and peg.4291 and peg.4903) | -